pyrimidine deoxyribonucleotides de novo biosynthesis IV in Ruminococcus sp. 5
Subsystem of Generated by homology with MetaCyc database (JunGeng/Microbiota-D3), a genome-scale metabolic model of Ruminococcus sp. 5. It holds 3 reactions and 2 genes.

1. dTDP kinase (DTDPKIN-RXN), EC 2.7.4.6
   ATP + dTDP -> ADP + dTTP  (system)
   Genes: WP_008707277.1
   Rhea 27683; KEGG R02093

2. dCDP kinase (DCDPKIN-RXN), EC 2.7.4.6
   ATP + dCDP -> ADP + dCTP  (system)
   Genes: WP_008707277.1
   Rhea 27679; KEGG R02326

3. dTMP synthase;thymidylate synthase;5,10-methylenetetrahydrofolate:dUMP C-methyltransferase (THYMIDYLATESYN-RXN), EC 2.1.1.45
   dUMP + (-)CH2H4folate -> DIHYDROFOLATE-GLU-N + dTMP  (system)
   Genes: WP_008705727.1
   Rhea 12105; KEGG R02101